PR_BF_Cellulose (itsamit/BovineGut): Propanoate metabolism
Organism: an organism or community that the file does not name
18 reactions and 20 genes.
The model file names no subsystems; reactions are grouped by the subsystem or pathway that their identifiers have in BiGG, VMH, KEGG or MetaCyc, so a group may be only a fragment of its pathway.

reaction | equation | compartment | EC | gene rule | PMID
rxn00678_c0bf: (S)-2-Methyl-3-oxopropanoyl-CoA:pyruvate carboxyltransferase | D-methylmalonyl-CoA + Pyruvate ⇌ Propionyl-CoA + Oxaloacetate | c0bf | 2.1.3.1 | fig|6666666.1032887.peg.942 | -
rxn00258_c0bf: Malonyl CoA pyruvate carboxytransferase | Malonyl-CoA + Pyruvate ⇌ Acetyl-CoA + Oxaloacetate | c0bf | 2.1.3.1 | fig|6666666.1032887.peg.942 | -
rxn04794_c0bf: propanoyl CoA formate C propanoyltransferase | CoA + 2-Oxobutyrate ⇌ Formate + Propionyl-CoA | c0bf | 2.3.1.-, 2.3.1.54 | fig|6666666.1032887.peg.2820 | -
rxn00670_c0bf: propanoyl CoA phosphate propanoyltransferase | Phosphate + Propionyl-CoA ⇌ Propionyl phosphate + CoA | c0bf | 2.3.1.-, 2.3.1.222, 2.3.1.8 | fig|6666666.1032887.peg.539 | -
rxn00985_c0bf: ATP propanoate phosphotransferase | ATP + Propionate ⇌ ADP + Propionyl phosphate | c0bf | 2.7.2.1, 2.7.2.15 | fig|6666666.1032887.peg.540 | -
rxn00672_c0bf: S methylmalonyl CoA carboxy lyase propanoyl CoA forming | H+ + D-methylmalonyl-CoA → CO2 + Propionyl-CoA | c0bf | 4.1.1.41, 4.1.1.94, 7.2.4.3 | fig|6666666.1032887.peg.2331 or fig|6666666.1032887.peg.2334 | -
rxn00532_c0bf: 3 oxopropanoate NADP plus oxidoreductase CoA malonylating | 3-Oxopropanoate + NADP + CoA ⇌ NADPH + H+ + Malonyl-CoA | c0bf | 1.2.1.-, 1.2.1.18, 1.2.1.75 | fig|6666666.1032887.peg.18 | -
rxn00748_c0bf: glycerone phosphate phosphate lyase methylglyoxal forming | Glycerone-phosphate → 2-Oxopropanal + Phosphate | c0bf | 4.2.3.3 | fig|6666666.1032887.peg.521 or fig|6666666.1032887.peg.1108 | -
rxn01615_c0bf: Propane-1,2-diol:NAD+ oxidoreductase | 1,2-Propanediol + NAD ⇌ L-Lactaldehyde + NADH + H+ | c0bf | 1.1.1.77 | fig|6666666.1032887.peg.518 or fig|6666666.1032887.peg.518 | -
rxn00741_c0bf: 2-Hydroxybutyrate:NAD+ oxidoreductase | 2-Hydroxybutyrate + NAD ⇌ NADH + H+ + 2-Oxobutyrate | c0bf | 1.1.1.27 | fig|6666666.1032887.peg.116 | -
rxn00678_c0pr: (S)-2-Methyl-3-oxopropanoyl-CoA:pyruvate carboxyltransferase | D-methylmalonyl-CoA + Pyruvate ⇌ Propionyl-CoA + Oxaloacetate | c0pr | 2.1.3.1 | fig|6666666.670881.peg.652 | -
rxn00258_c0pr: Malonyl CoA pyruvate carboxytransferase | Pyruvate + Malonyl-CoA ⇌ Acetyl-CoA + Oxaloacetate | c0pr | 2.1.3.1 | fig|6666666.670881.peg.652 | -
rxn04794_c0pr: propanoyl CoA formate C propanoyltransferase | 2-Oxobutyrate + CoA ⇌ Formate + Propionyl-CoA | c0pr | 2.3.1.-, 2.3.1.54 | fig|6666666.670881.peg.1615 or fig|6666666.670881.peg.1312 | -
rxn00670_c0pr: propanoyl CoA phosphate propanoyltransferase | Phosphate + Propionyl-CoA ⇌ Propionyl phosphate + CoA | c0pr | 2.3.1.-, 2.3.1.222, 2.3.1.8 | fig|6666666.670881.peg.2371 | -
rxn00985_c0pr: ATP propanoate phosphotransferase | ATP + Propionate ⇌ ADP + Propionyl phosphate | c0pr | 2.7.2.1, 2.7.2.15 | fig|6666666.670881.peg.2370 | -
rxn00672_c0pr: S methylmalonyl CoA carboxy lyase propanoyl CoA forming | H+ + D-methylmalonyl-CoA → CO2 + Propionyl-CoA | c0pr | 4.1.1.41, 4.1.1.94, 7.2.4.3 | fig|6666666.670881.peg.1733 or fig|6666666.670881.peg.1299 | -
rxn00532_c0pr: 3 oxopropanoate NADP plus oxidoreductase CoA malonylating | 3-Oxopropanoate + NADP + CoA ⇌ NADPH + H+ + Malonyl-CoA | c0pr | 1.2.1.-, 1.2.1.18, 1.2.1.75 | fig|6666666.670881.peg.47 | -
rxn03061_c0pr: (2S,3R)-3-Hydroxybutane-1,2,3-tricarboxylate hydro-lyase | Methylisocitrate ⇌ cis-2-Methylaconitate + H2O | c0pr | 4.2.1.99 | fig|6666666.670881.peg.820 | -

Genes: fig|6666666.1032887.peg.942, fig|6666666.1032887.peg.2331, fig|6666666.1032887.peg.2334, fig|6666666.1032887.peg.2820, fig|6666666.1032887.peg.18, fig|6666666.1032887.peg.521, fig|6666666.1032887.peg.1108, fig|6666666.1032887.peg.539, fig|6666666.1032887.peg.518, fig|6666666.1032887.peg.540, fig|6666666.1032887.peg.116, fig|6666666.670881.peg.652, fig|6666666.670881.peg.1733, fig|6666666.670881.peg.1299, fig|6666666.670881.peg.1615, fig|6666666.670881.peg.1312, fig|6666666.670881.peg.47, fig|6666666.670881.peg.2371, fig|6666666.670881.peg.2370, fig|6666666.670881.peg.820